One subsystem of AGORA2 Escherichia coli STEC B2F1, a genome-scale metabolic model of Escherichia coli STEC B2F1, version 2.01: 16 reactions and 15 genes.

1. arabinose-5-phosphate isomerase, EC 5.3.1.13
   D-ribulose 5-phosphate(2-) ⇌ D-Arabinose 5-phosphate  (cytosol)
   Genes: BC34_RS06870
   MetaNetX MNXR300

2. altronate hydrolase, EC 4.2.1.7
   D-Altronate → 2-Dehydro-3-deoxy-D-gluconate + H2O  (cytosol)
   Genes: BC34_RS07390
   MetaNetX MNXR686

3. 2-dehydro-3-deoxygluconokinase, EC 2.7.1.178, 2.7.1.45
   2-Dehydro-3-deoxy-D-gluconate + ATP → 2-Dehydro-3-deoxy-D-gluconate 6-phosphate + ADP + H+  (cytosol)
   Genes: BC34_RS05395

4. L-arabinose isomerase, EC 5.3.1.4
   L-arabinose ⇌ L-Ribulose  (cytosol)
   Genes: BC34_RS00640
   MetaNetX MNXR5440

5. glucuronate isomerase (D-glucuronate), EC 5.3.1.12
   D-glucuronate ⇌ D-Fructuronate  (cytosol)
   Genes: BC34_RS07385
   MetaNetX MNXR2849

6. Mannonate oxidoreductase, EC 1.1.1.57
   D-Mannonate + NAD+ ⇌ D-Fructuronate + H+ + NADH  (cytosol)
   Genes: BC34_RS01325 or BC34_RS15270
   MetaNetX MNXR3421

7. glucuronate isomerase (D-galacturonate), EC 5.3.1.12
   D-Galacturonate ⇌ D-Tagaturonate  (cytosol)
   Genes: BC34_RS07385
   MetaNetX MNXR84894

8. tagaturonate reductase, EC 1.1.1.58
   D-Altronate + NAD+ ⇌ H+ + NADH + D-Tagaturonate  (cytosol)
   Genes: BC34_RS15405
   MetaNetX MNXR4977

9. 3-keto-L-gulonate 6-phosphate decarboxylase, EC 4.1.1.85
   3-keto-L-gulonate-6-phosphate + H+ → CO2 + L-Xylulose 5-phosphate  (cytosol)
   Genes: BC34_RS01815
   MetaNetX MNXR3177

10. L-ribulose-5-phosphate 3-epimerase, EC 5.1.3.22, 5.-.-.-
   L-Ribulose 5-phosphate ⇌ L-Xylulose 5-phosphate  (cytosol)
   Genes: 754084.3.3567_38.peg
   MetaNetX MNXR5347

11. D-mannonate hydrolyase, EC 4.2.1.8
   D-Mannonate → 2-Dehydro-3-deoxy-D-gluconate + H2O  (cytosol)
   Genes: BC34_RS01330
   MetaNetX MNXR3617

12. L-ribulose-phosphate 4-epimerase, EC 5.1.3.4
   L-Ribulose 5-phosphate ⇌ D-xylulose 5-phosphate(2-)  (cytosol)
   Genes: BC34_RS00645
   MetaNetX MNXR4588

13. Rhamnulokinase, EC 2.7.1.5
   ATP + L-xylulose ⇌ ADP + H+ + L-Xylulose 1-phosphate  (cytosol)
   Genes: BC34_RS03450
   MetaNetX MNXR73818

14. xylose isomerase, EC 5.3.1.5
   aldehydo-D-xylose ⇌ D-xylulose  (cytosol)
   Genes: BC34_RS05160
   MetaNetX MNXR93714

15. 3-Dehydro-L-gulonate:NAD+ 2-oxidoreductase, EC 1.1.1.130
   3-dehydro-L-gulonate + NADP+ ⇌ (4R,5S)-4,5,6-trihydroxy-2,3-dioxohexanoate + H+ + NADPH  (cytosol)
   Genes: BC34_RS05115
   MetaNetX MNXR5409

16. 2,3 dioxo-L-gulonate reductase, EC 1.1.1.-
   (4R,5S)-4,5,6-trihydroxy-2,3-dioxohexanoate + H+ + NADH → 3-dehydro-L-gulonate + NAD+  (cytosol)
   Genes: BC34_RS05115
   MetaNetX MNXR1722

Genes: BC34_RS05115, BC34_RS06870, BC34_RS07390, BC34_RS00640, BC34_RS05395, BC34_RS07385, BC34_RS01815, BC34_RS01325, BC34_RS15270, BC34_RS01330, 754084.3.3567_38.peg, BC34_RS00645, BC34_RS03450, BC34_RS15405, BC34_RS05160

Subsystem: Pentose and glucuronate interconversions